KBase model GCF_000724625.1, a genome-scale metabolic model of Fimbriimonas ginsengisoli Gsoil 348: subsystems with one or two reactions
The model file names no subsystems; reactions are grouped by the subsystem or pathway that their identifiers have in BiGG, VMH, KEGG or MetaCyc, so a group may be only a fragment of its pathway.

- H2O + ATP + GTP + Sulfate <=> Phosphate + PPi + GDP + H+ + APS in the cytosol. Sulfate adenyltransferase, encoded by OP10G_RS04835 and OP10G_RS15340 and OP10G_RS15335.
- H2S2O3 + O-Acetyl-L-serine + trdrd => Acetate + H+ + Sulfite + L-Cysteine + trdox in the cytosol. O3-acetyl-L-serine:thiosulfate 2-amino-2-carboxyethyltransferase (reducing, L-cysteine-forming) (EC 2.5.1.47, 2.5.1.49), encoded by OP10G_RS04765 and OP10G_RS18110.
Subsystem: Cysteine Metabolism

- D-Arabinose5-phosphate <=> D-Ribulose5-phosphate in the cytosol. D-arabinose-5-phosphate aldose-ketose-isomerase (EC 5.3.1.13), encoded by OP10G_RS12030.
Subsystem: superpathway of (Kdo)2-lipid A biosynthesis

- H2O + PPi => 2 Phosphate + H+ in the cytosol. diphosphate phosphohydrolase (EC 3.6.1.1), encoded by OP10G_RS21910 and OP10G_RS13595.
Subsystem: (aminomethyl)phosphonate degradation

- H2O [cytosol] => H2O [extracellular space]. H2Ot5, no gene assigned.
- L-Glutamate [extracellular space] + H+ [extracellular space] <=> L-Glutamate [cytosol] + H+ [cytosol]. GLUt2, encoded by OP10G_RS20055.
Subsystem: Transport, Vacuolar

- S-Dihydroorotate + Menaquinone 8 => Orotate + Menaquinol 8 in the cytosol. dihydroorotic acid (menaquinone-8) (EC 1.3.3.1), encoded by OP10G_RS09130.
Subsystem: Purine and Pyrimidine Biosynthesis

- Ca2+ [cytosol] + H+ [extracellular space] <=> Ca2+ [extracellular space] + H+ [cytosol]. calcium transport in/out via proton antiporter (EC 2.A.19.-.-), encoded by OP10G_RS01125.
Subsystem: Transport, extracellular

- UDP-N-acetyl-D-mannosamine + Undecaprenyl diphospho N-acetyl-glucosamine <=> UDP + N-Acetyl-beta-D-mannosaminyl-1,4-N-acetyl-D- glucosaminyldiphosphoundecaprenol in the cytosol. UDP-N-acetyl-D-mannosamine:N-acetyl-beta-D-glucosaminyldiphosphoundecaprenol beta-1,4-N-acetylmannosaminyltransferase (EC 2.4.1.187), encoded by OP10G_RS20315.
Subsystem: poly(ribitol phosphate) wall teichoic acid biosynthesis I (B. subtilis)

- L-Glutamate + L-3-Cyanoalanine <=> H2O + gamma-Glutamyl-beta-cyanoalanine in the cytosol. (5-Glutamyl)-peptide:amino-acid 5-glutamyltransferase (EC 2.3.2.2), encoded by OP10G_RS14800 and OP10G_RS09640.
Subsystem: Cyanoamino acid metabolism

- Muconolactone <=> H+ + cis,cis-Muconate in the cytosol. 2,5-Dihydro-5-oxofuran-2-acetate lyase (decyclizing) (EC 5.5.1.1), encoded by OP10G_RS09145.
Subsystem: catechol degradation to beta-ketoadipate

- Isopentenyldiphosphate + all-trans-Hexaprenyl diphosphate => PPi + H+ + all-trans-Heptaprenyl diphosphate in the cytosol. trans-hexaprenyltranstransferase (EC 2.5.1.-, 2.5.1.30), encoded by OP10G_RS09245.
Subsystem: Teichoic acid biosynthesis

- Glycerol-3-phosphate + strcoa => CoA + 1-octadecanoyl-sn-glycerol 3-phosphate in the cytosol. acyl-CoA:sn-glycerol-3-phosphate 1-O-acyltransferase (EC 2.3.1.15), encoded by OP10G_RS07140 and OP10G_RS16395.
Subsystem: superpathway of phospholipid biosynthesis I (bacteria)

- Sedoheptulose 1,7-bisphosphate <=> Glycerone-phosphate + D-Erythrose4-phosphate in the cytosol. Sedoheptulose 1,7-bisphosphate D-glyceraldehyde-3-phosphate-lyase (EC 4.1.2.-, 4.1.2.13), encoded by OP10G_RS22215 or OP10G_RS05525.
- D-fructose-6-phosphate + Glyceraldehyde3-phosphate <=> D-Xylulose5-phosphate + D-Erythrose4-phosphate in the cytosol. D-Fructose 6-phosphate:D-glyceraldehyde-3-phosphate glycolaldehyde transferase (EC 2.2.1.1), encoded by OP10G_RS15590.
Subsystem: Carbon fixation in photosynthetic organisms

- ATP + NH3 + Undecaprenyl-diphospho-N-acetylmuramoyl-(N-acetylglucosamine)-L-alanyl-D-glutamyl-L-lysyl-D-alanyl-D-alanine => ADP + Phosphate + H+ + Undecaprenyl-diphospho-N-acetylmuramoyl-(N-acetylglucosamine)-L-alanyl-D-glutaminyl-L-lysyl-D-alanyl-D-alanine in the cytosol. Undecaprenyl-diphospho-N-acetylmuramoyl-(N-acetylglucosamine)- (EC 6.3.1.2), encoded by OP10G_RS20545.
Subsystem: Peptidoglycan Metabolism

- Inositol 1-phosphate <=> D-glucose-6-phosphate in the cytosol. myo-Inositol-1-phosphate synthase, encoded by OP10G_RS16295.
Subsystem: Inositol phosphate metabolism

- APS + trdrd => AMP + H+ + Sulfite + trdox in the cytosol. AMP,sulfite:thioredoxin-disulfide oxidoreductase(adenosine-5'-phosphosulfate-forming) (EC 1.8.4.10), encoded by OP10G_RS04790.
- 3-phosphoadenylylsulfate + trdrd => Adenosine 3-5-bisphosphate + H+ + Sulfite + trdox in the cytosol. adenosine 3',5'-bisphosphate,sulfite:oxidized-thioredoxin oxidoreductase (3'-phosphoadenosine-5'-phosphosulfate -forming) (EC 1.8.4.8), encoded by OP10G_RS04790.
Subsystem: Sulfur metabolism

- O2 + L-Inositol => H2O + H+ + Glucuronate in the cytosol. myo-Inositol:oxygen oxidoreductase (EC 1.13.99.1), encoded by OP10G_RS16515.
Subsystem: Ascorbate and aldarate metabolism

- H2O + GTP => Formate + H+ + 7,8-Dihydroneopterin 3'-triphosphate in the cytosol. GTP 7,8-8,9-dihydrolase (EC 3.5.4.16), encoded by OP10G_RS07870.
- 1-4-Dihydroxy-2-naphthoate + Farnesylfarnesylgeraniol => CO2 + PPi + 2-Demethylmenaquinol 8 in the cytosol. 1,4-dihydroxy-2-naphthoate octaprenyltransferase (EC 2.5.1.74), no gene assigned.
Subsystem: superpathway of chorismate metabolism

- 2-Oxo-6-aminocaproate => H2O + H+ + delta1-Piperideine-2-carboxylate in the cytosol. 6-Amino-2-oxohexanoate cyclation, no gene assigned.
- NADH + H+ + Crotonyl-CoA => NAD + Butyryl-CoA in the cytosol. Butanoyl-CoA:(acceptor) 2,3-oxidoreductase (EC 1.3.1.44, 1.3.8.1), encoded by OP10G_RS20515 or (OP10G_RS22190 and OP10G_RS17585).
Subsystem: Lysine degradation

- Fumarate + Menaquinol 8 <=> Succinate + Menaquinone 8 in the cytosol. fumarate reductase (EC 1.3.99.1), encoded by OP10G_RS07970 or (OP10G_RS07970 and OP10G_RS20310).
- Fumarate + 2-Demethylmenaquinol 8 <=> Succinate + 2-Demethylmenaquinone 8 in the cytosol. fumarate reductase (EC 1.3.99.1), encoded by OP10G_RS07970 or (OP10G_RS07970 and OP10G_RS20310).
Subsystem: Citric Acid Cycle

- NADH [cytosol] + 4.5 H+ [cytosol] + Ubiquinone-8 [cytosol] <=> NAD [cytosol] + 3.5 H+ [extracellular space] + Ubiquinol-8 [cytosol]. NADH dehydrogenase (ubiquinone-8 & 3.5 protons) (EC 1.6.5.3), encoded by OP10G_RS03425 and OP10G_RS16825 and OP10G_RS03455 and OP10G_RS03445 and OP10G_RS03435 and OP10G_RS19235 and OP10G_RS22880 and OP10G_RS16840 and OP10G_RS16860 and OP10G_RS05320 and OP10G_RS03440 and OP10G_RS16855 and OP10G_RS19230 and OP10G_RS03450.
Subsystem: Oxidoreduction of electron transfer metabolites

- Isopentenyldiphosphate + Farnesyldiphosphate => PPi + H+ + trans,trans,cis-Geranylgeranyl diphosphate in the cytosol. Farnesyl diphosphate:Isopentenyl diphosphate farnesyl cistransferase (EC 2.5.1.-), encoded by OP10G_RS04495 and OP10G_RS18320.
Subsystem: rubber biosynthesis

- 3 H+ + kdo2-lipid a + ADP-L-glycero-D-manno-heptose => ADP + heptosyl-kdo2-lipidA in the cytosol. heptosyltransferase I (LPS core synthesis) (EC 2.4.-.-), no gene assigned.
- ADP-L-glycero-D-manno-heptose + heptosyl-kdo2-lipidA <=> ADP + heptosyl-heptosyl-kdo2-lipidA in the cytosol. heptosyltransferase II (LPS core synthesis) (EC 2.-.-.-), encoded by OP10G_RS04355.
Subsystem: Lipid A-core biosynthesis (E. coli K-12)

- H2O + FAD + H+ + D-Alanine <=> NH3 + Pyruvate + FADH2 in the cytosol. D-Amino acid dehydrogenase (EC 1.4.99.1), encoded by OP10G_RS04105.
Subsystem: Alanine and Aspartate Metabolism

- NADH + H+ + (2E)-Hexadecenoyl-CoA => NAD + Palmitoyl-CoA in the cytosol. acyl-CoA dehydrogenase (hexadecanoyl-CoA), encoded by OP10G_RS20515.
- 12 NADPH + Acetyl-CoA + 17 H+ + 6 Malonyl-CoA => 5 H2O + 12 NADP + 7 CoA + 6 CO2 + Myristic acid in the cytosol. b-ketoacyl synthetase (n-C14:0), no gene assigned.
Subsystem: Lipids

- NAD + 6-Phospho-D-gluconate <=> NADH + CO2 + D-Ribulose5-phosphate in the cytosol. rxn11040 (EC 1.1.1.343, 1.1.1.44), encoded by OP10G_RS20090.
Subsystem: heterolactic fermentation

- ADP [cytosol] + Phosphate [cytosol] + 4 H+ [extracellular space] <=> H2O [cytosol] + ATP [cytosol] + 3 H+ [cytosol]. F(1)-ATPase (EC 3.6.3.14, 7.1.2.2), encoded by OP10G_RS23335 and OP10G_RS23395 and OP10G_RS23330.
Subsystem: ATP biosynthesis

- S-Adenosyl-L-methionine + UroporphyrinogenIII <=> S-Adenosyl-homocysteine + H+ + Precorrin 1 in the cytosol. S-adenosyl-L-methionine:uroporphyrinogen-III C-methyltransferase (EC 2.1.1.107), encoded by OP10G_RS04635.
- S-Adenosyl-L-methionine + Precorrin 1 <=> S-Adenosyl-homocysteine + Precorrin 2 in the cytosol. S-adenosyl-L-methionine:precorrin-1 C-methyltransferase (EC 2.1.1.107), encoded by OP10G_RS04635.
Subsystem: adenosylcobalamin biosynthesis II (aerobic)

- L-Alanine <=> D-Alanine in the cytosol. alanine racemase (EC 5.1.1.1), encoded by OP10G_RS20005.
- ATP + 2 D-Alanine => ADP + Phosphate + H+ + Ala-Ala in the cytosol. D-AlanineD-Alanine ligase (ADP-forming) (EC 6.3.2.4), no gene assigned.
Subsystem: D-Alanine metabolism

- ATP + CoA + Acetoacetate => PPi + AMP + H+ + Acetoacetyl-CoA in the cytosol. Acetoacetate:CoA ligase (AMP-forming) (EC 6.2.1.16), encoded by OP10G_RS08265.
Subsystem: Butanoate metabolism

- H+ + L-Tyrosine => CO2 + Tyramine in the cytosol. L-tyrosine carboxy-lyase (tyramine-forming) (EC 4.1.1.25, 4.1.1.28), encoded by OP10G_RS04935.
Subsystem: Tyrosine metabolism

- NADH + H+ + Ubiquinone-8 => NAD + Ubiquinol-8 in the cytosol. dihydronicotinamide adenine dinucleotide-coenzyme Q reductase (EC 1.6.5.2, 1.6.5.3, 1.6.5.9), encoded by OP10G_RS00475.
- Succinate + Ubiquinone-8 <=> Fumarate + Ubiquinol-8 in the cytosol. fumarate reductase complex (i.e. FRD, involved in anaerobic respiration, repressed in aerobic respiration) (EC 1.3.5.1, 1.3.99.1), encoded by OP10G_RS07970 or (OP10G_RS07970 and OP10G_RS20310).
Subsystem: aerobic respiration I (cytochrome c)

- HMG-CoA <=> Acetyl-CoA + Acetoacetate in the cytosol. (S)-3-hydroxy-3-methylglutaryl-CoA acetoacetate-lyase (acetyl-CoA-forming) (EC 4.1.3.4), encoded by OP10G_RS14045.
- Succinyl-CoA + Acetoacetate <=> Succinate + Acetoacetyl-CoA in the cytosol. succinyl-CoA:acetoacetate CoA-transferase (EC 2.8.3.5), encoded by OP10G_RS11580 or OP10G_RS06555.
Subsystem: Synthesis and degradation of ketone bodies

- Isopentenyldiphosphate + Geranylgeranyl diphosphate => PPi + H+ + pendp in the cytosol. geranylgeranyl-diphosphate:isopentenyl-diphosphate transtransferase (EC 2.5.1.81), encoded by OP10G_RS09245.
Subsystem: ophiobolin F biosynthesis

- UDP-N-acetylglucosamine + Undecaprenylphosphate <=> UMP + Undecaprenyl diphospho N-acetyl-glucosamine in the cytosol. UDP-N-acetyl-D-glucosamine:undecaprenyl-phosphate N-acetyl-D-glucosamine phosphotransferase (EC 2.7.8.33), encoded by OP10G_RS14855 and OP10G_RS16050.
Subsystem: enterobacterial common antigen biosynthesis

- Isopentenyldiphosphate + pendp => PPi + H+ + all-trans-Hexaprenyl diphosphate in the cytosol. PPTT (EC 2.5.1.-, 2.5.1.33), encoded by OP10G_RS09245.
Subsystem: Quinone Biosynthesis

- H2O + ATP + Selenide <=> Phosphate + AMP + 2 H+ + Selenophosphate in the cytosol. ATP:selenide, water phosphotransferase (EC 2.7.9.3), encoded by OP10G_RS11760.
Subsystem: Selenocompound metabolism

- NADH + H+ + (2E)-Hexenoyl-CoA => NAD + Hexanoyl-CoA in the cytosol. trans-2-hexenoyl-CoA  reductase (NAD+) (EC 1.3.1.44), encoded by OP10G_RS20515.
Subsystem: pyruvate fermentation to hexanol (engineered)

- ATP + CoA + ocdca => PPi + AMP + H+ + strcoa in the cytosol. acyl-coenzyme A ligase (EC 6.2.1.3), encoded by OP10G_RS08265.
- ATP + CoA + Myristic acid => PPi + AMP + H+ + Myristoyl-CoA in the cytosol. acyl-coenzyme A ligase (EC 6.2.1.3), encoded by OP10G_RS08265.
Subsystem: long-chain fatty acid activation

- NAD + 3-Hydroxyisobutyrate <=> NADH + H+ + 3-Oxo-2-methylpropanoate in the cytosol. 3-Hydroxy-2-methylpropanoate:NAD+ oxidoreductase (EC 1.1.1.31), encoded by OP10G_RS20920.
- NAD + 2-Isopropylmalate => NADH + CO2 + 4MOP in the cytosol. 3-isopropylmalate dehydrogenase, no gene assigned.
Subsystem: Valine, leucine, and isoleucine metabolism

- Fumarate + FADH2 => FAD + Succinate + H+ in the cytosol. Succinate:(acceptor) oxidoreductase (EC 1.3.99.1), encoded by OP10G_RS07970 and OP10G_RS20310.
Subsystem: Carbon fixation pathways in prokaryotes

- H+ [extracellular space] + K+ [cytosol] <=> H+ [cytosol] + K+ [extracellular space]. potassium transport out via proton antiport (EC 2.A.37.-.-), encoded by OP10G_RS18085.
Subsystem: Channel-type facilitator

- AMP + Triphosphate <=> ADP + PPi in the cytosol. adenylate kinase (Inorganic triphosphate), encoded by OP10G_RS02935.
Subsystem: Nucleotide Metabolism

- H2O + 4-Nitrophenyl phosphate => Phosphate + PNP in the cytosol. 4-Nitrophenyl phosphate phosphohydrolase (EC 3.1.3.1, 3.1.3.2, 3.1.3.41), encoded by OP10G_RS20815 and OP10G_RS13295 and OP10G_RS17555.
Subsystem: Aminobenzoate degradation

- S-Dihydroorotate + Ubiquinone-8 => Orotate + Ubiquinol-8 in the cytosol. (S)-dihydroorotate:quinone oxidoreductase (EC 1.3.3.1, 1.3.5.2), encoded by OP10G_RS09130.
Subsystem: superpathway of histidine, purine, and pyrimidine biosynthesis

- ATP + Sedoheptulose7-phosphate <=> ADP + H+ + Sedoheptulose 1,7-bisphosphate in the cytosol. ATP:Sedoheptulose 7-phosphate 1-phosphotransferase (EC 2.7.1.11), encoded by OP10G_RS15745 and OP10G_RS14560.
Subsystem: sedoheptulose bisphosphate bypass

- NADP + D-glucose-6-phosphate <=> NADPH + H+ + 6-phospho-D-glucono-1-5-lactone in the cytosol. D-glucose-6-phosphate:NADP+ 1-oxidoreductase (EC 1.1.1.363, 1.1.1.49), encoded by OP10G_RS20095.
Subsystem: pentose phosphate pathway (oxidative branch) I

- ATP + CoA + octadecenoate => PPi + AMP + Octadecenoyl-CoA in the cytosol. fatty-acid--CoA ligase (octadecenoate), encoded by OP10G_RS08265.
Subsystem: Fatty acid activation

- NADPH + NH3 + 2 H+ + tetrahydrodipicolinate => NADP + meso-2,6-Diaminopimelate in the cytosol. diaminopimelate dehydrogenase, no gene assigned.
Subsystem: Threonine and Lysine Metabolism

- 16 NADPH + 15 H+ + Acetoacetyl-ACP + 7 Malonyl-acyl-carrierprotein- => 8 H2O + 16 NADP + 7 CO2 + 7 ACP + Octadecanoyl-ACP in the cytosol. Fatty acid biosynthesis (n-C18:0), no gene assigned.
Subsystem: Fatty acid synthesis

- H2O + NADP + p-Hydroxybenzaldehyde => NADPH + 2 H+ + 4-Hydroxybenzoate in the cytosol. 4-Hydroxybenzaldehyde:NADP+ oxidoreductase (EC 1.2.1.7), no gene assigned.
Subsystem: Toluene degradation

- L-Malate + Ubiquinone-8 => Oxaloacetate + Ubiquinol-8 in the cytosol. FAD-dependent malate dehydrogenase (EC 1.1.5.4, 1.1.99.16), no gene assigned.
Subsystem: TCA cycle VII (acetate-producers)

- Pyruvate + L-Aspartate4-semialdehyde => 2 H2O + H+ + Dihydrodipicolinate in the cytosol. L-Aspartate-4-semialdehyde hydro-lyase (adding pyruvate and cyclizing) (EC 4.2.1.52), no gene assigned.
Subsystem: L-lysine biosynthesis I